A KEGG organism pathway
Organism: Methanobacterium sp. MZ-A1 (Prokaryotes > Archaea > Methanobacteriota > Methanobacterium)
The steps and any description are KEGG's general ones. This genome's genes are matched to them by orthology.

## Reaction sequence 1
(1) Acetyl-CoA => Pyruvate. 2 Reduced ferredoxin + Acetyl-CoA + CO2 + 2 H+ <=> 2 Oxidized ferredoxin + Pyruvate + CoA (R01196, EC 1.2.7.1, 1.2.7.11). Catalysed by pyruvate ferredoxin oxidoreductase alpha subunit: porA (BK008_02315); pyruvate ferredoxin oxidoreductase beta subunit: BK008_02320; pyruvate ferredoxin oxidoreductase delta subunit: BK008_02310; pyruvate ferredoxin oxidoreductase gamma subunit: BK008_02305; 2-oxoglutarate/2-oxoacid ferredoxin oxidoreductase subunit alpha: BK008_06295, BK008_06520; 2-oxoglutarate/2-oxoacid ferredoxin oxidoreductase subunit beta: BK008_06300, BK008_06525.
(2) Pyruvate => Oxaloacetate. ATP + Pyruvate + HCO3- <=> ADP + Orthophosphate + Oxaloacetate (R00344, EC 6.4.1.1). Catalysed by pyruvate carboxylase subunit A: BK008_00380; pyruvate carboxylase subunit B: BK008_02830.
(3) Oxaloacetate => (S)-Malate. (S)-Malate + NAD+ <=> Oxaloacetate + NADH + H+ (R00342, EC 1.1.1.37). Catalysed by malate dehydrogenase: BK008_01575.
(4) (S)-Malate <=> Fumarate. (S)-Malate <=> Fumarate + H2O (R01082, EC 4.2.1.2). Catalysed by fumarate hydratase subunit alpha: BK008_02335, BK008_02605; fumarate hydratase subunit beta: BK008_00530, BK008_02885.
(5) Fumarate <=> Succinate. Fumarate + Coenzyme M + Coenzyme B <=> Succinate + Coenzyme M 7-mercaptoheptanoylthreonine-phosphate heterodisulfide (R10660, EC 1.3.4.1). Catalysed by fumarate reductase (CoM/CoB) subunit B: BK008_01125, BK008_06905.
(6) Succinate => Succinyl-CoA. ATP + Succinate + CoA <=> ADP + Orthophosphate + Succinyl-CoA (R00405, EC 6.2.1.5). Catalysed by succinyl-CoA synthetase alpha subunit: BK008_01305; succinyl-CoA synthetase beta subunit: BK008_06535.
(7) Succinyl-CoA => 2-Oxoglutarate. 2 Reduced ferredoxin + Succinyl-CoA + CO2 + 2 H+ <=> 2 Oxidized ferredoxin + 2-Oxoglutarate + CoA (R01197, EC 1.2.7.11, 1.2.7.3). Catalysed by 2-oxoglutarate/2-oxoacid ferredoxin oxidoreductase subunit alpha: BK008_06295, BK008_06520; 2-oxoglutarate/2-oxoacid ferredoxin oxidoreductase subunit beta: BK008_06300, BK008_06525; 2-oxoglutarate ferredoxin oxidoreductase subunit delta: BK008_06515; 2-oxoglutarate ferredoxin oxidoreductase subunit gamma: BK008_06530.

## Further reactions
* Acetoacetyl-CoA => Acetyl-CoA. 2 Acetyl-CoA <=> CoA + Acetoacetyl-CoA (R00238, EC 2.3.1.9). Catalysed by acetyl-CoA C-acetyltransferase: BK008_08975.
* Pyruvate => Phosphoenolpyruvate. ATP + Pyruvate + H2O <=> AMP + Phosphoenolpyruvate + Orthophosphate (R00199, EC 2.7.9.2). Catalysed by pyruvate, water dikinase: BK008_02895, BK008_09285.
* CO2 => CO. CO + H2O + 2 Oxidized ferredoxin <=> CO2 + 2 Reduced ferredoxin + 2 H+ (R07157, EC 1.2.7.4). Catalysed by anaerobic carbon-monoxide dehydrogenase iron sulfur subunit: BK008_02325, BK008_02330.
* CO + 5-Methyltetrahydrofolate => Acetyl-CoA + Tetrahydrofolate. Tetrahydrofolate + Acetyl-CoA <=> 5-Methyltetrahydrofolate + CoA + CO (R10243, EC 2.1.1.258, 2.3.1.169). Catalysed by acetyl-CoA decarbonylase/synthase, CODH/ACS complex subunit delta: BK008_02435; acetyl-CoA decarbonylase/synthase, CODH/ACS complex subunit gamma: BK008_02430.
* Acetate => Acetyl-CoA. ATP + Acetate + CoA <=> AMP + Diphosphate + Acetyl-CoA (R00235, EC 6.2.1.1). Catalysed by acetyl-CoA synthetase: BK008_01890, BK008_05220, BK008_06265, BK008_10650.

## Compounds on the reference map, across all species
CO2; Pyruvate; Acetyl-CoA; 2-Oxoglutarate; Acetate; Oxaloacetate; Succinate; Glyoxylate; Formate; Phosphoenolpyruvate; Malonyl-CoA; Succinyl-CoA; Propanoyl-CoA; Tetrahydrofolate; Fumarate; 5,10-Methylenetetrahydrofolate; (S)-Malate; Citrate; 3-Oxopropanoate; Acetyl phosphate; Succinate semialdehyde; 10-Formyltetrahydrofolate; CO; HCO3-; Isocitrate; Acetoacetyl-CoA; cis-Aconitate; 5-Methyltetrahydrofolate; 5,10-Methenyltetrahydrofolate; (3S)-Citryl-CoA; (S)-Methylmalonyl-CoA; Crotonoyl-CoA; Propenoyl-CoA; 4-Hydroxybutanoic acid; (3S)-Citramalyl-CoA; 3-Hydroxypropanoate; (S)-3-Hydroxybutanoyl-CoA; (R)-Methylmalonyl-CoA; L-Malyl-CoA; 3-Hydroxypropionyl-CoA; L-erythro-3-Methylmalyl-CoA; 2-Methylfumaryl-CoA; 4-Hydroxybutyryl-CoA; 3-Methylfumaryl-CoA

This pathway is Carbon fixation pathways in prokaryotes - Methanobacterium sp. MZ-A1.
KEGG pathway metn00720
Class: Metabolism > Energy metabolism

Carbon fixation is an important pathway for autotrophs living in various environments. Plants and cyanobacteria fix CO2 as organic compounds using solar energy mainly by the reductive pentose phosphate cycle (also called Calvin cycle, Calvin-Benson cycle, or Calvin-Benson-Bassham cycle). There are, at least, five additional carbon fixation pathways known to exist in autotrophic bacteria and archaea, which differ in reducing compounds, energy source, and oxygen sensitivity of enzymes. (i) The reductive citric acid cycle (Arnon-Buchanan cycle) is found in microaerophiles and anaerobes, such as green sulfur bacteria. In one complete turn of this cycle, four molecules of CO2 are fixed by the enzymes that are sensitive to oxygen, resulting in the production of one molecule of oxaloacetate, which is itself an intermediate of the cycle. (ii) The reductive acetyl-CoA pathway (Wood-Ljungdahl pathway) is found in strictly anaerobic bacteria and archaea (Proteobacteria, Planctomycetes, Spirochaetes, and Euryarchaeota), some of which are methane-forming. A bifunctional enzyme, carbon monoxide dehydrogenase/acetyl-CoA synthase, catalyzes the reactions from CO2 to CO and from CO2 to a methyl group, and then to generate acetyl-CoA. (iii) The 3-hydroxypropionate bicycle is found in some green non-sulphur bacteria of the family Chloroflexaceae. In one complete turn of this bicycle, three molecules of bicarbonate are converted into one molecule of pyruvate. In addition, this bicycle provides the secondary benefit of useful intermediates for biosynthesis: acetyl-CoA, glyoxylate, and succinyl-CoA. (iv) The hydroxypropionate-hydroxybutyrate cycle is found in aerobic Crenarchaeota, Acidianus, Metallosphaera, and Sulfolobales. Some of the intermediates and the carboxylation reactions are the same as in the 3-hydroxypropionate bicycle. One complete turn of this cycle generates two molecules of acetyl-CoA, one of which is reutilized in the the cycle and the other is removed for cell material biosynthesis. (v) The dicarboxylate-hydroxybutyrate cycle was named after its intermediates: succinate (a kind of dicarboxylate) and hydroxybutyrate. This cycle has been found only in Ignicoccus hospitals, a strictly anaerobic hyperthermophilic archaea. Recent genome study suggests that this cycle may exist in Desulfurococcales (to which Ignicoccus belongs) and Thermoproteales (a taxon close to the origin of archaea). The first half of the cycle, from acetyl-CoA to succinate-CoA, corresponds to the reductive citric acid cycle and the latter half of the cycle, from succinate-CoA to two molecules of acetyl-CoA, corresponds to the hydroxypropionate-hydroxybutyrate cycle.

## Related pathways
* Carbon fixation by Calvin cycle
